L-isoleucine degradation I in an organism or community that the file does not name
Subsystem of GCA_900637515.1 (dienerlab/2026_strain_course), a genome-scale metabolic model of an organism or community that the file does not name. It holds 3 reactions and 1 gene.

1. L-Leucine:2-oxoglutarate aminotransferase, EC 2.6.1.42
   2-Oxoglutarate + L-Leucine <-> L-Glutamate + 4MOP  (cytosol)
   Genes: LR134375_1_1157

2. L-Valine:2-oxoglutarate aminotransferase, EC 2.6.1.42
   2-Oxoglutarate + L-Valine <-> L-Glutamate + 3-Methyl-2-oxobutanoate  (cytosol)
   Genes: LR134375_1_1157

3. L-Isoleucine:2-oxoglutarate aminotransferase, EC 2.6.1.42
   2-Oxoglutarate + L-Isoleucine <-> L-Glutamate + 3MOP  (cytosol)
   Genes: LR134375_1_1157